modelCM (egreen18/LrGG_GEM): Purine metabolism
Organism: an organism or community that the file does not name
3 reactions and 2 genes.
The model file names no subsystems; reactions are grouped by the subsystem or pathway that their identifiers have in BiGG, VMH, KEGG or MetaCyc, so a group may be only a fragment of its pathway.

reaction | equation | compartment | EC | gene rule | PMID
R_ALLTNt2r: Allantoin transport in via proton symport | H+ [extracellular space] + Allantoin [extracellular space] ⇌ H+ [cytosol] + Allantoin [cytosol] | several | - | - | -
R_DADNK: Deoxyadenosine kinase | ATP + Deoxyadenosine → ADP + H+ + DAMP | cytosol | 2.7.1.76 | LGG_RS05855 | -
R_NDPK9: Nucleoside diphosphate kinase  ATPIDP | ATP + IDP → ADP + ITP | cytosol | 2.7.4.6 | lcl_NC_013198_1_prot_WP_005691943_1_715 | -

Genes: LGG_RS05855, lcl_NC_013198_1_prot_WP_005691943_1_715